Pathway: O-Antigen nucleotide sugar biosynthesis - Staphylococcus aureus subsp. aureus FDAARGOS_5
KEGG pathway sauf00541
Organism: Staphylococcus aureus subsp. aureus FDAARGOS_5 (Prokaryotes > Bacteria > Bacilli > Staphylococcus)
Genes are placed on KEGG's reference pathway by orthology. The organism may not use every step.
Class: Metabolism > Glycan biosynthesis and metabolism

UDP-L-FucNAc biosynthesis, UDP-GlcNAc => UDP-L-FucNAc (module M00923, complete in this genome):
1) UDP-N-acetyl-alpha-D-glucosamine => UDP-2-acetamido-2,6-dideoxy-beta-L-arabino-hexos-4-ulose. UDP-N-acetyl-alpha-D-glucosamine <=> UDP-2-acetamido-2,6-dideoxy-beta-L-arabino-hexos-4-ulose + H2O (R09697, EC 4.2.1.115). Catalysed by UDP-N-acetylglucosamine 4,6-dehydratase: X998_0136.
2) UDP-2-acetamido-2,6-dideoxy-beta-L-arabino-hexos-4-ulose <=> UDP-2-acetamido-2,6-dideoxy-beta-L-lyxo-4-hexulose (R12553, EC 1.1.1.367). Catalysed by UDP-2-acetamido-2,6-beta-L-arabino-hexul-4-ose reductase: X998_0137.
3) UDP-2-acetamido-2,6-dideoxy-beta-L-lyxo-4-hexulose => UDP-2-acetamido-2,6-dideoxy-beta-L-talose. UDP-2-acetamido-2,6-dideoxy-beta-L-lyxo-4-hexulose + NADPH + H+ <=> UDP-2-acetamido-2,6-dideoxy-beta-L-talose + NADP+ (R12552, EC 1.1.1.367). Catalysed by UDP-2-acetamido-2,6-beta-L-arabino-hexul-4-ose reductase: X998_0137.
4) UDP-2-acetamido-2,6-dideoxy-beta-L-talose <=> UDP-N-acetyl-beta-L-fucosamine (R10676, EC 5.1.3.28). Catalysed by UDP-N-acetyl-L-fucosamine synthase: X998_0138.

UDP-ManNAcA biosynthesis, UDP-GlcNAc => UDP-ManNAcA (module M01014, complete in this genome):
1) UDP-N-acetyl-alpha-D-glucosamine <=> UDP-N-acetyl-D-mannosamine (R00420, EC 5.1.3.14). Catalysed by UDP-N-acetylglucosamine 2-epimerase (non-hydrolysing): X998_0147, X998_2090.
2) UDP-N-acetyl-D-mannosamine => UDP-N-acetyl-D-mannosaminouronate. UDP-N-acetyl-D-mannosamine + 2 NAD+ + H2O <=> UDP-N-acetyl-D-mannosaminouronate + 2 NADH + 2 H+ (R03317, EC 1.1.1.336). Catalysed by UDP-N-acetyl-D-mannosaminuronic acid dehydrogenase: X998_0146.

Further reactions:
  UDP-N-acetyl-alpha-D-glucosamine => UDP-2-acetamido-4-dehydro-2,6-dideoxyglucose. UDP-N-acetyl-alpha-D-glucosamine <=> UDP-2-acetamido-4-dehydro-2,6-dideoxyglucose + H2O (R10266, EC 4.2.1.135). Catalysed by UDP-N-acetylglucosamine 4,6-dehydratase: X998_0135.
  N-Acetylneuraminate => N-Acetyl-D-mannosamine. N-Acetylneuraminate <=> N-Acetyl-D-mannosamine + Pyruvate (R01811, EC 4.1.3.3). Catalysed by N-acetylneuraminate lyase: X998_0301.
  D-Glucose 1-phosphate <=> UDP-glucose. UTP + D-Glucose 1-phosphate <=> Diphosphate + UDP-glucose (R00289, EC 2.7.7.9). Catalysed by UTP--glucose-1-phosphate uridylyltransferase: galU (X998_2479).
  N-Acetyl-alpha-D-glucosamine 1-phosphate => UDP-N-acetyl-alpha-D-glucosamine. UTP + N-Acetyl-alpha-D-glucosamine 1-phosphate <=> Diphosphate + UDP-N-acetyl-alpha-D-glucosamine (R00416, EC 2.7.7.23). Catalysed by bifunctional UDP-N-acetylglucosamine pyrophosphorylase / glucosamine-1-phosphate N-acetyltransferase: glmU (X998_0530).

Modules complete in this genome:
  UDP-L-FucNAc biosynthesis, UDP-GlcNAc => UDP-L-FucNAc (M00923)
  UDP-ManNAcA biosynthesis, UDP-GlcNAc => UDP-ManNAcA (M01014)
